Pathway: DNA replication - Xanthomonas oryzae pv. oryzicola CFBP7342
KEGG pathway xoz03030
Organism: Xanthomonas oryzae pv. oryzicola CFBP7342 (Prokaryotes > Bacteria > other Gammaproteobacteria > Xanthomonas)
Genes are placed on KEGG's reference pathway by orthology. The organism may not use every step.
Only part of this genome's gene assignments is listed here.
Class: Genetic Information Processing > Replication and repair

A complex network of interacting proteins and enzymes is required for DNA replication. Generally, DNA replication follows a multistep enzymatic pathway. At the DNA replication fork, a DNA helicase (DnaB or MCM complex) precedes the DNA synthetic machinery and unwinds the duplex parental DNA in cooperation with the SSB or RPA. On the leading strand, replication occurs continuously in a 5 to 3 direction, whereas on the lagging strand, DNA replication occurs discontinuously by synthesis and joining of short Okazaki fragments. In prokaryotes, the leading strand replication apparatus consists of a DNA polymerase (pol III core), a sliding clamp (beta), and a clamp loader (gamma delta complex). The DNA primase (DnaG) is needed to form RNA primers. Normally, during replication of the lagging-strand DNA template, an RNA primer is removed either by an RNase H or by the 5 to 3 exonuclease activity of DNA pol I, and the DNA ligase joins the Okazaki fragments. In eukaryotes, three DNA polymerases (alpha, delta, and epsilon) have been identified. DNA primase forms a permanent complex with DNA polymerase alpha. PCNA and RFC function as a clamp and a clamp loader. FEN 1 and RNase H1 remove the RNA from the Okazaki fragments and DNA ligase I joins the DNA.

Genes
  BE73_08675: NAD-dependent DNA ligase LigA [K01972; EC 6.5.1.2]
  BE73_03150: DNA helicase [K02314; EC 5.6.2.3]
  BE73_07755: DNA helicase [K02314; EC 5.6.2.3]
  BE73_21665: DNA primase [K02316; EC 2.7.7.101]
  BE73_22385: DNA polymerase I [K02335; EC 2.7.7.7]
  BE73_07325: DNA polymerase III subunit alpha [K02337; EC 2.7.7.7]
  BE73_00010: DNA polymerase III subunit beta [K02338; EC 2.7.7.7]
  BE73_04585: DNA polymerase III subunit chi [K02339; EC 2.7.7.7]
  BE73_15040: DNA polymerase III subunit delta [K02340; EC 2.7.7.7]
  BE73_18550: DNA polymerase III subunit delta' [K02341; EC 2.7.7.7]
  BE73_18730: DNA polymerase III subunit epsilon [K02342; EC 2.7.7.7]
  BE73_18655: DNA polymerase III subunit gamma\/tau [K02343; EC 2.7.7.7]
  BE73_18735: ribonuclease H [K03469; EC 3.1.26.4]
  BE73_07330: ribonuclease HII [K03470; EC 3.1.26.4]
